Alanine and Aspartate Metabolism in Aggregatibacter aphrophilus NJ8700
Subsystem of Aggregatibacter aphrophilus NJ8700 (cgj-tang/MAMBO_MCMC_run), a genome-scale metabolic model of Aggregatibacter aphrophilus NJ8700. It holds 9 reactions and 13 genes.
The model file names no subsystems; reactions are grouped by the subsystem or pathway that their identifiers have in BiGG, VMH, KEGG or MetaCyc, so a group may be only a fragment of its pathway.

- L-alanine <=> D-alanine in the cytosol. alanine racemase (EC 5.1.1.1), encoded by 634176.4.peg.636 [g88].
- 2 D-alanine + ATP => ADP + D-Alanyl-D-alanine + proton + hydrogenphosphate in the cytosol. D-alanine--D-alanine ligase (EC 6.3.2.4), encoded by Unknown [g14].
- 2-Oxoglutarate + L-alanine <=> L-glutamate(1-) + pyruvate in the cytosol. L-alanine transaminase (EC 2.6.1.2), encoded by 634176.4.peg.2214 [g89].
- 2-Oxoglutarate + L-aspartate(1-) <=> L-glutamate(1-) + Oxaloacetate in the cytosol. aspartate transaminase (EC 2.6.1.1), encoded by (634176.4.peg.422 [g123] and 634176.4.peg.423 [g124]) or 634176.4.peg.734 [g125].
- L-aspartate(1-) + ATP + L-citrulline <=> AMP + N(omega)-(L-Arginino)succinate + proton + Diphosphate in the cytosol. argininosuccinate synthase, reversible (EC 6.3.4.5), encoded by 634176.4.peg.394 [g109].
- L-aspartate(1-) + ATP + Ammonium => AMP + L-asparagine + proton + Diphosphate in the cytosol. asparagine synthetase (EC 6.3.1.1), encoded by 634176.4.peg.2009 [g117].
- L-aspartate(1-) + ATP + Ammonium <=> ADP + L-asparagine + proton + hydrogenphosphate in the cytosol. L Aspartate ammonia ligase ADP forming, encoded by g.2675.peg.86 [g122].
- L-asparagine + Water => L-aspartate(1-) + Ammonium in the cytosol. L-Asparagine amidohydrolase Alanine and aspartate metabolism / Cyanoamino acid metabolism / Nitrogen metabolism EC:3.5.1.1 EC:3.5.1.38, encoded by 634176.4.peg.3 [g716].
- L-aspartate(1-) => Fumarate + Ammonium in the cytosol. L-aspartase (EC 4.3.1.1), encoded by 634176.4.peg.1311 [g119] or 634176.4.peg.137 [g120] or 634176.4.peg.138 [g121].

Genes: Unknown, 634176.4.peg.636, 634176.4.peg.2214, 634176.4.peg.394, 634176.4.peg.2009, g.2675.peg.86, 634176.4.peg.1311, 634176.4.peg.137, 634176.4.peg.138, 634176.4.peg.422, 634176.4.peg.423, 634176.4.peg.734, 634176.4.peg.3